One subsystem of iEint (maureencarey/paradigm), a genome-scale metabolic model of an organism or community that the file does not name: 28 reactions.
The model file names no subsystems; reactions are grouped by the subsystem or pathway that their identifiers have in BiGG, VMH, KEGG or MetaCyc, so a group may be only a fragment of its pathway.

1. Glucosamine-1-phosphate N-acetyltransferase, EC 2.3.1.157, 2.3.1.4
   Acetyl-CoA + D-Glucosamine 1-phosphate → N-Acetyl-D-glucosamine 1-phosphate + Coenzyme A + H+  (cytoplasm)

2. UDP-N-acetylglucosamine diphosphorylase, EC 2.7.7.23
   N-Acetyl-D-glucosamine 1-phosphate + H+ + UTP → Diphosphate + UDP-N-acetyl-D-glucosamine  (cytoplasm)

3. Mannose-1-phosphate guanylyltransferase (GDP), EC 2.7.7.22
   GDP + H+ + D-Mannose 1-phosphate → GDP-D-mannose + Phosphate  (cytoplasm)

4. UTP-glucose-1-phosphate uridylyltransferase (irreversible), EC 2.7.7.9, 2.7.7.64
   D-Glucose 1-phosphate + H+ + UTP → Diphosphate + UDPglucose  (cytoplasm)

5. Alpha-D-glucose cytidylyltransferase, EC 2.7.7.33
   CTP + D-Glucose 1-phosphate + H+ → CDP-glucose + Diphosphate  (cytoplasm)

6. Glucose-1-phosphate thymidylyltransferase, EC 2.7.7.24
   DTTP + D-Glucose 1-phosphate + H+ → DTDPglucose + Diphosphate  (cytoplasm)

7. Phosphoglucosamine mutase, EC 5.4.2.10
   D-Glucosamine 1-phosphate → D-Glucosamine 6-phosphate  (cytoplasm)

8. Glutamine-fructose-6-phosphate transaminase, EC 2.6.1.16
   D-Fructose 6-phosphate + L-Glutamine → D-Glucosamine 6-phosphate + L-Glutamate  (cytoplasm)

9. Fatty-acid-CoA ligase (tetradecanoate transport via vectoral Co-A coupling)
   ATP [cytoplasm] + Coenzyme A [cytoplasm] + H+ [extracellular] + Tetradecanoate (n-C14:0) [extracellular] → AMP [cytoplasm] + H+ [cytoplasm] + Diphosphate [cytoplasm] + Tetradecanoyl-CoA (n-C14:0CoA) [cytoplasm]

10. Fatty-acid-CoA thioesterase (tetradecanoate), EC 3.1.2.2
   H2O + Tetradecanoyl-CoA (n-C14:0CoA) → Coenzyme A + H+ + Tetradecanoate (n-C14:0)  (cytoplasm)

11. Fatty-acid-CoA ligase (tetradecenoate transport via vectoral Co-A coupling)
   ATP [cytoplasm] + Coenzyme A [cytoplasm] + H+ [extracellular] + Tetradecenoate (n-C14:1) [extracellular] → AMP [cytoplasm] + H+ [cytoplasm] + Diphosphate [cytoplasm] + Tetradecenoyl-CoA (n-C14:1CoA) [cytoplasm]

12. Fatty-acid-CoA thioesterase (tetradecenoate)
   H2O + Tetradecenoyl-CoA (n-C14:1CoA) → Coenzyme A + H+ + Tetradecenoate (n-C14:1)  (cytoplasm)

13. Fatty-acid-CoA ligase (hexadecanoate transport via vectoral Co-A coupling)
   ATP [cytoplasm] + Coenzyme A [cytoplasm] + H+ [extracellular] + Hexadecanoate (n-C16:0) [extracellular] → AMP [cytoplasm] + H+ [cytoplasm] + Palmitoyl-CoA (n-C16:0CoA) [cytoplasm] + Diphosphate [cytoplasm]

14. Fatty-acid-CoA thioesterase (hexadecanoate), EC 3.1.2.22, 3.1.2.2
   H2O + Palmitoyl-CoA (n-C16:0CoA) → Coenzyme A + H+ + Hexadecanoate (n-C16:0)  (cytoplasm)

15. Fatty-acid-CoA ligase (octadecenoate transport via vectoral Co-A coupling)
   ATP [cytoplasm] + Coenzyme A [cytoplasm] + H+ [extracellular] + Octadecenoate (n-C18:1) [extracellular] → AMP [cytoplasm] + H+ [cytoplasm] + Octadecenoyl-CoA (n-C18:1CoA) [cytoplasm] + Diphosphate [cytoplasm]

16. Fatty-acid-CoA thioesterase (octadecenoate)
   H2O + Octadecenoyl-CoA (n-C18:1CoA) → Coenzyme A + H+ + Octadecenoate (n-C18:1)  (cytoplasm)

17. Fatty-acid-CoA ligase (hexanoate transport via vectoral Co-A coupling)
   ATP [cytoplasm] + Coenzyme A [cytoplasm] + H+ [extracellular] + Hexanoate (n-C6:0) [extracellular] → AMP [cytoplasm] + H+ [cytoplasm] + Hexanoyl-CoA (n-C6:0CoA) [cytoplasm] + Diphosphate [cytoplasm]

18. Fatty-acid-CoA thioesterase (hexanoate)
   H2O + Hexanoyl-CoA (n-C6:0CoA) → Coenzyme A + H+ + Hexanoate (n-C6:0)  (cytoplasm)

19. Fatty-acid-CoA ligase (decanoate transport via vectoral Co-A coupling)
   ATP [cytoplasm] + Coenzyme A [cytoplasm] + Decanoate (n-C10:0) [extracellular] + H+ [extracellular] → AMP [cytoplasm] + Decanoyl-CoA (n-C10:0CoA) [cytoplasm] + H+ [cytoplasm] + Diphosphate [cytoplasm]

20. Fatty-acid-CoA thioesterase (decanoate), EC 3.1.2.2
   Decanoyl-CoA (n-C10:0CoA) + H2O → Coenzyme A + Decanoate (n-C10:0) + H+  (cytoplasm)

21. Fatty-acid-CoA ligase (hexadecenoate transport via vectoral Co-A coupling)
   ATP [cytoplasm] + Coenzyme A [cytoplasm] + H+ [extracellular] + Hexadecenoate (n-C16:1) [extracellular] → AMP [cytoplasm] + H+ [cytoplasm] + Hexadecenoyl-CoA (n-C16:1CoA) [cytoplasm] + Diphosphate [cytoplasm]

22. Fatty-acid-CoA thioesterase (hexadecenoate)
   H2O + Hexadecenoyl-CoA (n-C16:1CoA) → Coenzyme A + H+ + Hexadecenoate (n-C16:1)  (cytoplasm)

23. Fatty-acid-CoA ligase (octadecanoate transport via vectoral Co-A coupling)
   ATP [cytoplasm] + Coenzyme A [cytoplasm] + H+ [extracellular] + Octadecanoate (n-C18:0) [extracellular] → AMP [cytoplasm] + H+ [cytoplasm] + Diphosphate [cytoplasm] + Stearoyl-CoA (n-C18:0CoA) [cytoplasm]

24. Fatty-acid-CoA thioesterase (octadecanoate), EC 3.1.2.2
   H2O + Stearoyl-CoA (n-C18:0CoA) → Coenzyme A + H+ + Octadecanoate (n-C18:0)  (cytoplasm)

25. Fatty-acid-CoA ligase (dodecanoate transport via vectoral Co-A coupling)
   ATP [cytoplasm] + Coenzyme A [cytoplasm] + Dodecanoate (n-C12:0) [extracellular] + H+ [extracellular] → AMP [cytoplasm] + Dodecanoyl-CoA (n-C12:0CoA) [cytoplasm] + H+ [cytoplasm] + Diphosphate [cytoplasm]

26. Fatty-acid-CoA thioesterase (dodecanoate), EC 3.1.2.2
   Dodecanoyl-CoA (n-C12:0CoA) + H2O → Coenzyme A + Dodecanoate (n-C12:0) + H+  (cytoplasm)

27. Fatty-acid-CoA ligase (octanoate transport via vectoral Co-A coupling)
   ATP [cytoplasm] + Coenzyme A [cytoplasm] + H+ [extracellular] + Octanoate (n-C8:0) [extracellular] → AMP [cytoplasm] + H+ [cytoplasm] + Octanoyl-CoA (n-C8:0CoA) [cytoplasm] + Diphosphate [cytoplasm]

28. Fatty-acid-CoA thioesterase (octanoate)
   H2O + Octanoyl-CoA (n-C8:0CoA) → Coenzyme A + H+ + Octanoate (n-C8:0)  (cytoplasm)

Subsystem: Cell Envelope Biosynthesis